One subsystem of AGORA2 Escherichia coli KTE74, a genome-scale metabolic model of Escherichia coli KTE74, version 2.01: 13 reactions and 8 genes.

1. N-Acetyl-D-galactosaminyl-(N-acetylneuraminyl)-D-galactosyl-D-glucosylceramide Hydrolase
   N-Acetyl-D-galactosaminyl-1,4-beta-N-acetylneuraminyl-2,3-alpha-D- galactosyl-1,4-beta-D-glucosylceramide + H2O ⇌ N-acetylneuraminate + GA2  (cytosol)
   Genes: WP_000871499.1

2. (N-Acetylneuraminyl)-D-galactosyl-D-glucosylceramide hydrolase
   beta-D-Galactosyl-1,4-beta-D-glucosylceramide + N-acetylneuraminate ⇌ alpha-N-acetylneuraminosyl-(2->3)-beta-D-galactosyl-(1->4)-beta-D-glucosylceramide(1-) + H2O  (cytosol)
   Genes: WP_000871499.1

3. beta-D-Galactosyl-1,4-beta-D-glucosylceramide galactohydrolase
   beta-D-Galactosyl-1,4-beta-D-glucosylceramide + H2O ⇌ D-Galactose + D-glucosyl-N-acylsphingosine  (cytosol)
   Genes: WP_001571005.1 or A1UK_RS21240

4. beta-D-Galactosyl-1,4-beta-D-glucosylceramide galactohydrolase
   beta-D-Galactosyl-1,4-beta-D-glucosylceramide + H2O ⇌ beta D-Galactose + D-glucosyl-N-acylsphingosine  (cytosol)
   Genes: WP_001571005.1 or A1UK_RS21240

5. Phosphatidate Phosphatase, EC 3.1.3.4
   ceramide 1-phosphate(2-) + H2O → N-acylsphingosine + phosphate  (cytosol)
   Genes: WP_001298457.1

6. Sphingomyelin Synthase (Homo Sapiens)
   N-acylsphingosine + Phosphatidylcholine → diglyceride + sphingomyelin betaine  (cytosol)
   Genes: WP_000461640.1

7. Sphingomyelin Phosphodiesterase, EC 3.1.4.12
   H2O + sphingomyelin betaine → choline phosphate(1-) + N-acylsphingosine + H+  (cytosol)
   Genes: A1UK_RS00660

8. S-Adenosyl-L-Methionine:Phosphodimethylethanolamine N-Methyltransferase, EC 2.1.1.103
   Phosphodimethylethanolamine + S-Adenosyl-L-methionine ⇌ S-Adenosyl-L-homocysteine + choline phosphate(1-)  (cytosol)
   Genes: WP_000139085.1

9. S-Adenosyl-L-Methionine:Methylethanolamine Phosphate N-Methyltransferase, EC 2.1.1.103
   N-methylethanolaminium phosphate(1-) + S-Adenosyl-L-methionine ⇌ Phosphodimethylethanolamine + S-Adenosyl-L-homocysteine + 2 H+  (cytosol)
   Genes: WP_000139085.1

10. Phosphatidate Phosphatase, EC 3.1.3.4
   H2O + sphingosine 1-phosphate(1-) → phosphate + sphingosine(1+)  (cytosol)
   Genes: WP_001298457.1

11. Sialidase, Cytosol (Neu2)
   N-acetylneuraminosyl-D-galactosyl-N-acetyl-D-galactosaminyl-(N-acetylneuraminosyl)-D-galactosyl-D-glucosylceramide dianion + H2O → N-acetylneuraminate + ganglioside GM1  (cytosol)
   Genes: WP_000871499.1

12. Serine C-Palmitoyltransferase, EC 2.3.1.50
   H+ + Palmitoyl-CoA (n-C16:0CoA) + L-serine → (2S)-1-hydroxy-3-oxooctadecan-2-aminium + CO2 + CoA  (cytosol)
   Genes: WP_001572163.1

13. 3-Sn-Phosphatidate Phosphohydrolase Sphingolipid Metabolism, EC 3.1.3.4
   H2O + (2S,3R)-2-azaniumyl-3-hydroxyoctadecyl phosphate → phosphate + sphinganine(1+)  (cytosol)
   Genes: WP_001298457.1

Subsystem: Sphingolipid metabolism